Thiamine metabolism in an organism or community that the file does not name
Subsystem of bin19.mdl (vicru93/Community-scale-metabolic-modelling-in-AD), a genome-scale metabolic model of an organism or community that the file does not name. It holds 3 reactions and 6 genes.
The model file names no subsystems; reactions are grouped by the subsystem or pathway that their identifiers have in BiGG, VMH, KEGG or MetaCyc, so a group may be only a fragment of its pathway.

reaction | equation | compartment | EC | gene rule | PMID
rxn00440_c0: ATP:thiamine diphosphotransferase | ATP + Thiamin => AMP + TPP + H+ | cytosol | 2.7.6.2 | bin19.fa_assembly.RAST.CDS.916 and bin19.fa_assembly.RAST.CDS.916_mRNA | -
rxn03909_c0: 1-Deoxy-D-xylulose-5-phosphate pyruvate-lyase (carboxylating) | Pyruvate + H+ + Glyceraldehyde3-phosphate => CO2 + 1-deoxy-D-xylulose5-phosphate | cytosol | 2.2.1.7 | bin19.fa_assembly.RAST.CDS.796 and bin19.fa_assembly.RAST.CDS.796_mRNA | -
rxn00438_c0: ATP:thiamin-phosphate phosphotransferase | ATP + H+ + Thiamine phosphate => ADP + TPP | cytosol | 2.7.4.16 | bin19.fa_assembly.RAST.CDS.180_mRNA and bin19.fa_assembly.RAST.CDS.180 | -